Linoleic acid metabolism in Chlamydomonas reinhardtii
Subsystem of Chlamydomonas_reinhardtii_CC4414_GSMM (pramotec/GSMN_chlamy), a genome-scale metabolic model of Chlamydomonas reinhardtii. It holds 4 reactions and 2 genes.

- linoleic acid (all cis C18:2) n-6 + O2 → (9Z,11E)-(13S)-13-Hydroperoxyoctadeca-9,11-dienoic acid in the cytosol. linoleate 13-lipoxygenase (EC 1.13.11.12, 1.13.11.33), encoded by g9652.t1. Included by getModelFromHomology
- (9Z,11E)-(13S)-13-Hydroperoxyoctadeca-9,11-dienoic acid + 2 H+ → (9Z,11E)-(13S)-13-Hydroxyoctadeca-9,11-dienoic acid + H2O in the cytosol. 13-HPODE dehydratase, no gene assigned. additional rxns from iCre1355 model
- (9Z,11E)-(13S)-13-Hydroxyoctadeca-9,11-dienoic acid + NAD+ → (9Z,11E)-13-Oxooctadeca-9,11-dienoic acid + H+ + NADH in the cytosol. 13-HODE:NAD oxidoreductase (EC 1.1.1.-), no gene assigned. additional rxns from iCre1355 model
- H+ + linoleic acid (all cis C18:2) n-6 + NADH + O2 → 2 H2O + gamma-linolenic acid + NAD+ in the cytosol. linoleoyl-CoA delta6-desaturase, encoded by g1220.t1. Included by getModelFromHomology